Valine, leucine and isoleucine degradation in an organism or community that the file does not name
Subsystem of iBova (maureencarey/paradigm), a genome-scale metabolic model of an organism or community that the file does not name. It holds 10 reactions and 1 gene.
The model file names no subsystems; reactions are grouped by the subsystem or pathway that their identifiers have in BiGG, VMH, KEGG or MetaCyc, so a group may be only a fragment of its pathway.

- 4-Methyl-2-oxopentanoate + CoA + NAD+ → CO2 + Isovaleryl-CoA + NADH in the cytoplasm. 2-oxoisovalerate dehydrogenase (acylating; 4-methyl-2-oxopentaoate) (EC 1.2.1.25), no gene assigned.
- 3-Methyl-2-oxobutanoate + CoA + NAD+ → CO2 + Isobutyryl-CoA + NADH in the cytoplasm. 2-oxoisovalerate dehydrogenase (acylating; 3-methyl-2-oxobutanoate) (EC 1.2.1.25), no gene assigned.
- (S)-3-Methyl-2-oxopentanoate + CoA + NAD+ → 2-Methylbutanoyl-CoA + CO2 + NADH in the cytoplasm. 2-oxoisovalerate dehydrogenase (acylating; 3-methyl-2-oxopentanoate) (EC 1.2.1.25), no gene assigned.
- (S)-3-Hydroxyisobutyryl-CoA + H2O → (S)-3-Hydroxyisobutyrate + CoA + H+ in the cytoplasm. 3-hydroxyisobutyryl-coa hydrolase, mitochondrial (EC 3.1.2.4), encoded by BOVATA_038630.
- 2-Methyl-1-hydroxypropyl-ThPP + Lipoamide → S-(2-Methylpropanoyl)-dihydrolipoamide + Thiamine diphosphate in the cytoplasm. 3-methyl-2-oxobutanoate dehydrogenase, 2-Methyl-1-hydroxypropyl-ThPP transforming, no gene assigned.
- 4-Methyl-2-oxopentanoate + H+ + Thiamine diphosphate → 3-Methyl-1-hydroxybutyl-ThPP + CO2 in the cytoplasm. 3-methyl-2-oxobutanoate dehydrogenase, 4-Methyl-2-oxopentanoate transforming (EC 1.2.4.4), no gene assigned.
- 3-Methyl-1-hydroxybutyl-ThPP + Lipoamide → S-(3-Methylbutanoyl)-dihydrolipoamide + Thiamine diphosphate in the cytoplasm. 3-methyl-2-oxobutanoate dehydrogenase, 3-Methyl-1-hydroxybutyl-ThPP transforming (EC 1.2.4.4), no gene assigned.
- 3-Methyl-2-oxobutanoate + H+ + Thiamine diphosphate → 2-Methyl-1-hydroxypropyl-ThPP + CO2 in the cytoplasm. 3-methyl-2-oxobutanoate dehydrogenase (EC 1.2.4.4), no gene assigned.
- (S)-3-Methyl-2-oxopentanoate + H+ + Thiamine diphosphate → 2-Methyl-1-hydroxybutyl-ThPP + CO2 in the cytoplasm. 3-methyl-2-oxobutanoate dehydrogenase, 3-Methyl-2-oxopentanoate transforming (EC 1.2.4.4), no gene assigned.
- 2-Methyl-1-hydroxybutyl-ThPP + Lipoamide → S-(2-Methylbutanoyl)-dihydrolipoamide + Thiamine diphosphate in the cytoplasm. 3-methyl-2-oxobutanoate dehydrogenase, 2-Methyl-1-hydroxybutyl-ThPP transforming, no gene assigned.